Propanoate metabolism in Listeria monocytogenes serotype 1/2a (strain 08-5923)
Subsystem of Path2Models BMID000000141212, a genome-scale metabolic model of Listeria monocytogenes serotype 1/2a (strain 08-5923). It holds 19 reactions and 24 genes.
The model assigns no subsystems; reactions are grouped by the KEGG pathway of their KEGG reaction, so a group may be only a fragment of its pathway. Arrows are two-way because the pipeline did not curate directions.

- CoA + acetoacetyl-CoA(4-) <-> 2 acetyl-CoA(4-) in the intracellular. Acetyl-CoA:acetyl-CoA C-acetyltransferase (EC 2.3.1.16, 2.3.1.9), encoded by LM5923_1507.
- CoA + 3-oxopropanoate + NAD(+) <-> NADH(2-) + CO(2) + acetyl-CoA(4-) in the intracellular. 3-Oxopropanoate:NAD+ oxidoreductase (decarboxylating, CoA-acetylating) (EC 1.2.1.-, 1.2.1.18, 1.2.1.27), encoded by LM5923_0416.
- CO(2) + acetyl-CoA(4-) + NADPH <-> CoA + 3-oxopropanoate + NADP(+) in the intracellular. 3-Oxopropanoate:NADP+ oxidoreductase (decarboxylating, CoA-acetylating) (EC 1.2.1.-, 1.2.1.18), encoded by LM5923_0416.
- H(+) + malonyl-CoA(5-) + NADPH <-> CoA + 3-oxopropanoate + NADP(+) in the intracellular. 3-oxopropanoate:NADP+ oxidoreductase (CoA-malonylating) (EC 1.2.1.-, 1.2.1.18, 1.2.1.75), encoded by LM5923_0416.
- acetate + propionyl-CoA(4-) <-> acetyl-CoA(4-) + propionate in the intracellular. Acetyl-CoA:propanoate CoA-transferase (EC 2.8.3.1), encoded by LM5923_2326.
- H(+) + malonyl-CoA(5-) + ADP + phosphate <-> acetyl-CoA(4-) + ATP + bicarbonate in the intracellular. Acetyl-CoA:carbon-dioxide ligase (ADP-forming) (EC 6.4.1.2), encoded by LM5923_1448 or LM5923_1449 or LM5923_1670 or LM5923_1671.
- H(+) + ATP + propionate <-> diphosphate(3-) + propanoyl-AMP(1-) in the intracellular. ATP:propanoate adenylyltransferase (EC 2.8.3.1, 6.2.1.1, 6.2.1.17), encoded by LM5923_0140.
- H(+) + AMP + propionyl-CoA(4-) <-> CoA + propanoyl-AMP(1-) in the intracellular. Propionyladenylate:CoA propionyltransferase (EC 6.2.1.1, 6.2.1.17), encoded by LM5923_0140.
- ATP + propionate <-> propanoyl phosphate + ADP in the intracellular. ATP:propanoate phosphotransferase (EC 2.7.2.1, 2.7.2.15), encoded by LM5923_1194 or LM5923_1679.
- CoA + propanoyl phosphate <-> propionyl-CoA(4-) + phosphate in the intracellular. propanoyl-CoA:phosphate propanoyltransferase (EC 2.3.1.8, 2.3.1.n10), encoded by LM5923_2256 or LM5923_1186.
- CoA + NAD(+) + (S)-methylmalonate semialdehyde <-> NADH(2-) + CO(2) + propionyl-CoA(4-) in the intracellular. (S)-Methylmalonate semialdehyde:NAD+ oxidoreductase (CoA-propanoylating) (EC 1.2.1.27), encoded by LM5923_0416.
- H(+) + NADH(2-) + propanal <-> propan-1-ol + NAD(+) in the intracellular. Propane-1,3-diol:NAD+ 1-oxidoreductase (EC 1.1.1.1, 1.1.1.202), encoded by LM5923_1192 or MetaCyc_GH7Z_1741_MONOMER.
- H(+) + NADH(2-) + propionyl-CoA(4-) <-> CoA + NAD(+) + propanal in the intracellular. propanal:NAD+ oxidoreductase (CoA-acylating) (EC 1.2.1.10, 1.2.1.27), encoded by LM5923_1191.
- H(+) + NADH(2-) + (R)-methylmalonyl-CoA(5-) <-> CoA + NAD(+) + (S)-methylmalonate semialdehyde in the intracellular. 3-Oxopropanoate:NAD+ oxidoreductase (decarboxylating, CoA-acetylating) (EC 1.2.1.18), encoded by LM5923_0416.
- H(+) + NADH(2-) + 2-oxobutanoate <-> 2-hydroxybutyrate + NAD(+) in the intracellular. 2-Hydroxybutyrate:NAD+ oxidoreductase (EC 1.1.1.27), encoded by LM5923_1766 or LM5923_2757.
- H2O + propanal <-> propane-1,2-diol in the intracellular. propane-1,2-diol hydro-lyase (EC 4.2.1.28), encoded by LM5923_1179 or LM5923_1180 or LM5923_1181.
- formate + propionyl-CoA(4-) <-> CoA + 2-oxobutanoate in the intracellular. propanoyl-CoA:formate C-propanoyltransferase (EC 2.3.1.54), encoded by LM5923_1499 or LM5923_2069.
- (S)-lactate + propionyl-CoA(4-) <-> lactoyl-CoA(4-) + propionate in the intracellular. lactoyl-CoA:propanoate CoA-transferase (EC 2.8.3.1), encoded by LM5923_2326.
- methylglyoxal + phosphate <-> glycerone phosphate in the intracellular. glycerone-phosphate phosphate-lyase (methylglyoxal-forming) (EC 4.2.3.3), encoded by LM5923_2058 or MetaCyc_GH7Z_2094_MONOMER.

Genes: LM5923_1507, LM5923_0416, LM5923_1179, LM5923_1180, LM5923_1181, LM5923_1192, MetaCyc_GH7Z_1741_MONOMER, LM5923_1191, LM5923_2058, MetaCyc_GH7Z_2094_MONOMER, LM5923_2326, LM5923_1448, LM5923_1449, LM5923_1670, LM5923_1671, LM5923_2256, LM5923_1186, LM5923_1499, LM5923_2069, LM5923_0140, LM5923_1194, LM5923_1679, LM5923_1766, LM5923_2757